One subsystem of AGORA2 Streptococcus pneumoniae 2071247, a genome-scale metabolic model of Streptococcus pneumoniae 2071247, version 2.01: 8 reactions and 8 genes.

- L-Aspartate 4-semialdehyde + Pyruvate <-> 4-hydroxy-tetrahydrodipicolinate + H2O + H+ in the cytosol. 4-hydroxy-tetrahydrodipicolinate synthase, encoded by 914143.3.1363.peg or 914143.3.1720.peg.
- 4-hydroxy-tetrahydrodipicolinate + H+ + NADH <-> H2O + NAD+ + 2,3,4,5-Tetrahydrodipicolinate in the cytosol. 4-hydroxy-tetrahydrodipicolinate reductase, encoded by 914143.3.764.peg.
- L-glutamate + H2O + H+ + 2,3,4,5-Tetrahydrodipicolinate -> LL-2,6-Diaminoheptanedioate + 2-Oxoglutarate in the cytosol. L,L-diaminopimelate aminotransferase (irreversible), encoded by 914143.3.2024.peg.
- 2-Oxoglutarate + N6-Acetyl-LL-2,6-diaminoheptanedioate <-> N Acetyl L 2 amino 6 oxopimelate + L-glutamate in the cytosol. Acetyl-L,L-diaminopimelate aminotransferase (EC 2.6.1.-), encoded by 914143.3.2023.peg.
- H2O + H+ + 2,3,4,5-Tetrahydrodipicolinate -> L-2-Amino-6-oxopimelate in the cytosol. 2,3,4,5-Tetrahydrodipicolinate conversion to L-2-Amino-6-oxopimelate (spontaneous), no gene assigned.
- H2O + N6-Acetyl-LL-2,6-diaminoheptanedioate -> LL-2,6-Diaminoheptanedioate + Acetate in the cytosol. N-acetyl-L,L-diaminopimelate deacetylase irreversible, encoded by AMCSP15_RS12985.
- meso-2,6-Diaminoheptanedioate + H+ -> CO2 + L-lysine in the cytosol. diaminopimelate decarboxylase (EC 4.1.1.20), encoded by AMCSP15_RS12275.
- H+ + L-lysine -> 1,5-Diaminopentane + CO2 in the cytosol. lysine decarboxylase (EC 4.1.1.18), encoded by AMCSP15_RS08650.

Subsystem: Lysine metabolism